A KEGG organism pathway
Organism: Streptococcus thermophilus LMD-9 (Prokaryotes > Bacteria > Bacilli > Streptococcus)
Derived from the reference map by orthology, which does not show that the pathway is active here.

## Reactions
- L-Aspartate => 4-Phospho-L-aspartate. ATP + L-Aspartate <=> ADP + 4-Phospho-L-aspartate (R00480, EC 2.7.2.4). Catalysed by aspartate kinase: STER_0425.
- Pyruvate + L-Aspartate 4-semialdehyde => (2S,4S)-4-Hydroxy-2,3,4,5-tetrahydrodipicolinate. L-Aspartate 4-semialdehyde + Pyruvate <=> (2S,4S)-4-Hydroxy-2,3,4,5-tetrahydrodipicolinate + H2O (R10147, EC 4.3.3.7). Catalysed by 4-hydroxy-tetrahydrodipicolinate synthase: STER_1273.
- (2S,4S)-4-Hydroxy-2,3,4,5-tetrahydrodipicolinate => 2,3,4,5-Tetrahydrodipicolinate. 2,3,4,5-Tetrahydrodipicolinate + NAD+ + H2O <=> (2S,4S)-4-Hydroxy-2,3,4,5-tetrahydrodipicolinate + NADH + H+ (R04198, EC 1.17.1.8). Catalysed by 4-hydroxy-tetrahydrodipicolinate reductase: STER_0460.
- (2S,4S)-4-Hydroxy-2,3,4,5-tetrahydrodipicolinate => 2,3,4,5-Tetrahydrodipicolinate. 2,3,4,5-Tetrahydrodipicolinate + NADP+ + H2O <=> (2S,4S)-4-Hydroxy-2,3,4,5-tetrahydrodipicolinate + NADPH + H+ (R04199, EC 1.17.1.8). Catalysed by 4-hydroxy-tetrahydrodipicolinate reductase: STER_0460.

## Other genes on the map
- STER_1274: aspartate semialdehyde dehydrogenase [K00133; EC 1.2.1.11]

This pathway is Monobactam biosynthesis - Streptococcus thermophilus LMD-9.
KEGG pathway ste00261
Class: Metabolism > Biosynthesis of other secondary metabolites

Monobactams are beta-lactam antibiotics containing a monocyclic beta-lactam nucleus, which is structurally different from penicillin and cephalosporin core structures with another fused ring. This diagram shows biosynthesis of nocardicin A, a naturally occurring monobactam, via the pentapeptide formed by condensation of L-4-hydroxyphenylglycine (L-pHPG), L-arginine and L-serine. Other naturally occurring monobactams are also shown but the biosynthetic pathway is not yet fully characterized. Sulfazecin and other 3-aminomonobactamic acid derivatives are derived from serine or threonine, and tabtoxinine-beta-lactam is a phytotoxin. Aztreonam, a synthetic monobactam originally isolated as SQ 26,180 from Chromobacterium violaceum, is the first clinically used monobactam.
